Path2Models BMID000000142048: Biosynthesis of vancomycin group antibiotics
Organism: Haemophilus influenzae (strain PittEE)
1 reaction and 2 genes.
The model assigns no subsystems; reactions are grouped by the KEGG pathway of their KEGG reaction, so a group may be only a fragment of its pathway. Arrows are two-way because the pipeline did not curate directions.

reaction | equation | compartment | EC | gene rule | PMID
MNXR5009_i: dTDPglucose 4,6-hydro-lyase | H2O + dTDP-4-dehydro-6-deoxy-alpha-D-glucose ⇌ dTDP-alpha-D-glucose | intracellular | 4.2.1.46 | CGSHiEE_07665 or MetaCyc_GJDD_1416_MONOMER | -

Genes: CGSHiEE_07665, MetaCyc_GJDD_1416_MONOMER